lysine synthesis in an organism or community that the file does not name
Subsystem of Model Exported from COBRA Toolbox (emilpaulitz/PCM), a genome-scale metabolic model of an organism or community that the file does not name. It holds 3 reactions and 3 genes.

1. Tetrahydrodipicolinate synthase (DHDPS_h), EC 4.3.3.7
   Pyruvate + Aspartate 4-semialdehyde -> H2O, water + H+, proton + (2S,4S)-4-Hydroxy-2,3,4,5-tetrahydrodipicolinate  (chloroplast)
   KEGG R10147

2. DAP aminotransferase (DAPAT_h), EC 2.6.1.83
   H2O, water + Glutamate + H+, proton + 2,3,4,5-Tetrahydrodipicolinate -> alpha-Ketoglutarate, 2-Oxoglutarate + Diaminopimelate  (chloroplast)
   Genes: LOC116248254
   KEGG R07613

3. DAP decarboxylase (DAPDC_h), EC 4.1.1.20
   H+, proton + meso-Diaminopimelate -> CO2, carbon dioxide + Lysine  (chloroplast)
   Genes: LOC116249243 or lcl_NC_045139.1_prot_XP_031478321.1_74
   KEGG R00451

Genes: LOC116248254, LOC116249243, lcl_NC_045139.1_prot_XP_031478321.1_74